# De Novo Triacylglycerol Biosynthesis TG(18:3(9Z,12Z,15Z)/20:4(5Z,8Z,11Z,14Z)/24:1(15Z)) (SMP0075944, PW076960)

Organism: Bos taurus
Category: Metabolic

## Description
A triglyceride (TG, triacylglycerol, TAG, or triacylglyceride) is an ester derived from glycerol and three fatty acids. Triglycerides are the main constituents of body fat in humans and other animals, as well as vegetable fat. They are also present in the blood to enable the bidirectional transference of adipose fat and blood glucose from the liver, and are a major component of human skin oils (Wikipedia). De novo biosynthesis of triglycerides is also known as the phosphatidic acid pathway, and it is mainly associated with the liver and adipose tissue. All membrane-localized enzymes are coloured dark green in the image. First, dihydroxyacetone phosphate (or glycerone phosphate) from glycolysis is used by the cytosolic enzyme glycerol-3-phosphate dehydrogenase [NAD(+)] to synthesize sn-glycerol 3-phosphate. Second, the mitochondrial outer membrane enzyme glycerol-3-phosphate acyltransferase esterifies an acyl-group to the sn-1 position of sn-glycerol 3-phosphate to form 1-acyl-sn-glycerol 3-phosphate (lysophosphatidic acid or LPA). The next three steps are localized to the endoplasmic reticulum membrane. The enzyme 1-acyl-sn-glycerol-3-phosphate acyltransferase converts LPA into phosphatidic acid (1,2-diacyl-sn-glycerol 3-phosphate) by esterifying an acyl-group to the sn-2 position of the glycerol backbone. Next, magnesium-dependent phosphatidate phosphatase catalyzes the conversion of phosphatidic acid into diacylglycerol. Last, the enzyme diacylglycerol O-acyltransferase synthesizes triacylglycerol from diacylglycerol and a fatty acyl-CoA.

## Proteins
Glycerol-3-phosphate dehydrogenase [NAD(+)], cytoplasmic (GPD1, Q5EA88); Dihydroxyacetone phosphate acyltransferase (GNPAT, A4IF87); Lipin 1 (LPIN1, E1BPE8); Diacylglycerol O-acyltransferase 1 (DGAT1, Q8MK44); 1-acyl-sn-glycerol-3-phosphate acyltransferase alpha (AGPAT1, Q95JH2)

## Metabolites
Arachidonyl-CoA; Coenzyme A; DG(18:3(9Z,12Z,15Z)/20:4(5Z,8Z,11Z,14Z)/0:0); Dihydroxyacetone phosphate; Glycerol 3-phosphate; Hydrogen Ion; LPA(18:3(9Z,12Z,15Z)/0:0); NAD; NADH; Nervonoyl-CoA; PA(18:3(9Z,12Z,15Z)/20:4(5Z,8Z,11Z,14Z)); Phosphate; TG(18:3(9Z,12Z,15Z)/20:4(5Z,8Z,11Z,14Z)/24:1(15Z)); Water; alpha-Linolenoyl-CoA

## Reactions
1. NADH + Dihydroxyacetone phosphate + Hydrogen Ion => NAD + Glycerol 3-phosphate; catalysed by Glycerol-3-phosphate dehydrogenase [NAD(+)], cytoplasmic (GPD1)
2. alpha-Linolenoyl-CoA + Glycerol 3-phosphate => Coenzyme A + LPA(18:3(9Z,12Z,15Z)/0:0); catalysed by Dihydroxyacetone phosphate acyltransferase (GNPAT)
3. Transport: LPA(18:3(9Z,12Z,15Z)/0:0) [Mitochondrial Outer Membrane] => LPA(18:3(9Z,12Z,15Z)/0:0) [Endoplasmic Reticulum Membrane]
4. Arachidonyl-CoA + LPA(18:3(9Z,12Z,15Z)/0:0) => Coenzyme A + PA(18:3(9Z,12Z,15Z)/20:4(5Z,8Z,11Z,14Z)); catalysed by 1-acyl-sn-glycerol-3-phosphate acyltransferase alpha (AGPAT1)
5. Water + PA(18:3(9Z,12Z,15Z)/20:4(5Z,8Z,11Z,14Z)) => DG(18:3(9Z,12Z,15Z)/20:4(5Z,8Z,11Z,14Z)/0:0) + Phosphate; catalysed by Lipin 1 (LPIN1)
6. DG(18:3(9Z,12Z,15Z)/20:4(5Z,8Z,11Z,14Z)/0:0) + Nervonoyl-CoA => Coenzyme A + TG(18:3(9Z,12Z,15Z)/20:4(5Z,8Z,11Z,14Z)/24:1(15Z)); catalysed by Diacylglycerol O-acyltransferase 1 (DGAT1)

## Linked pathways
Glycolysis via Dihydroxyacetone phosphate